SRR9206145.asm1 (Gibbons-Lab/2021_microbiome_course_data): Transport, extracellular
Organism: an organism or community that the file does not name
43 reactions and 30 genes.
The model file names no subsystems; reactions are grouped by the subsystem or pathway that their identifiers have in BiGG, VMH, KEGG or MetaCyc, so a group may be only a fragment of its pathway.

reaction | equation | compartment | EC | gene rule | PMID
L arabinitol transport via passive diffusion | L Arabinitol [extracellular space] <=> L Arabinitol [cytosol] | several | - | - | -
Acetaldehyde reversible transport | Acetaldehyde [extracellular space] <=> Acetaldehyde [cytosol] | several | - | none (spontaneous) | -
Transport of N-Acetyl-L-Glutamate, Diffusion | N-Acetyl-L-glutamate [cytosol] <=> N-Acetyl-L-glutamate [extracellular space] | several | - | - | -
L alanine reversible transport via proton symport | L-Alanine [extracellular space] + H+ [extracellular space] => L-Alanine [cytosol] + H+ [cytosol] | several | - | k141_146_39 | -
Alanine-Sodium symporter | L-Alanine [extracellular space] + Sodium [extracellular space] => L-Alanine [cytosol] + Sodium [cytosol] | several | - | k141_146_39 or k141_203_59 | -
L-asparagine transport in via sodium symport | L-Asparagine [extracellular space] + Sodium [extracellular space] => L-Asparagine [cytosol] + Sodium [cytosol] | several | - | k141_203_59 | -
Benzoate transport (diffusion) | Benzoate [extracellular space] <=> Benzoate [cytosol] | several | - | none (spontaneous) | -
CAATPS | ATP [cytosol] + 2 Calcium [cytosol] + H2O [cytosol] => ADP [cytosol] + 2 Calcium [extracellular space] + H+ [extracellular space] + Phosphate [cytosol] | several | - | k141_73_26 | -
CO2 transporter via diffusion | CO2 [extracellular space] <=> CO2 [cytosol] | several | - | none (spontaneous) | -
Deoxyribose transport via ABC system | ATP [cytosol] + Deoxyribose [extracellular space] + H2O [cytosol] => ADP [cytosol] + Deoxyribose [cytosol] + H+ [cytosol] + Phosphate [cytosol] | several | - | k141_219_11 | -
D lactate transport via proton symport | H+ [extracellular space] + D-Lactate [extracellular space] => H+ [cytosol] + D-Lactate [cytosol] | several | - | k141_89_57 | -
Iron  II  transport | Fe2+ [extracellular space] => Fe2+ [cytosol] | several | - | k141_146_30 or k141_198_10 or k141_219_2 or k141_45_13 | -
Glycoaldehydye reversible transport | Glycolaldehyde [extracellular space] <=> Glycolaldehyde [cytosol] | several | - | - | -
D-glucose transport in via proton symport | D-Glucose [extracellular space] + H+ [extracellular space] => D-Glucose [cytosol] + H+ [cytosol] | several | - | k141_203_83 or k141_231_6 | -
Glyceraldehyde facilitated diffusion | D-Glyceraldehyde [extracellular space] <=> D-Glyceraldehyde [cytosol] | several | - | k141_154_165 | -
Glycolate transport via diffusion | Glycolate [extracellular space] <=> Glycolate [cytosol] | several | - | - | -
Glycolate transport via proton symport, reversible | Glycolate [extracellular space] + H+ [extracellular space] => Glycolate [cytosol] + H+ [cytosol] | several | - | k141_89_57 | -
Glycerol transport via channel | Glycerol [cytosol] <=> Glycerol [extracellular space] | several | - | k141_154_165 | -
Glycine reversible transport via proton symport | Glycine [extracellular space] + H+ [extracellular space] => Glycine [cytosol] + H+ [cytosol] | several | - | k141_146_39 | -
Glycine transport via sodium symport | Glycine [extracellular space] + Sodium [extracellular space] => Glycine [cytosol] + Sodium [cytosol] | several | - | k141_203_59 | -
Guanine transport | Guanine [extracellular space] <=> Guanine [cytosol] | several | - | k141_76_119 | -
H2O transport via diffusion | H2O [extracellular space] <=> H2O [cytosol] | several | - | k141_154_165 or k141_231_6 or k141_97_181 (can also be spontaneous) | -
Potassium reversible transport  via proton symport | H+ [extracellular space] + Potassium [extracellular space] => H+ [cytosol] + Potassium [cytosol] | several | - | k141_214_3 or (k141_121_3 and k141_214_3) | -
Lactose transport via proton symport | H+ [extracellular space] + Lactose [extracellular space] => H+ [cytosol] + Lactose [cytosol] | several | - | - | -
L lactate reversible transport via proton symport | H+ [extracellular space] + L-Lactate [extracellular space] => H+ [cytosol] + L-Lactate [cytosol] | several | - | k141_89_57 | -
D mannose transport in via proton symport | H+ [extracellular space] + D-Mannose [extracellular space] => H+ [cytosol] + D-Mannose [cytosol] | several | - | k141_203_94 or k141_87_56 | -
Sodium transport (uniport) | Sodium [extracellular space] => Sodium [cytosol] | several | - | k141_231_6 or k141_55_58 | -
Sodium proton antiporter  HNA is 11 | H+ [extracellular space] + Sodium [cytosol] => H+ [cytosol] + Sodium [extracellular space] | several | - | k141_154_107 or k141_170_52 or k141_209_7 or k141_227_6 | -
Ammonia reversible transport | Ammonium [extracellular space] <=> Ammonium [cytosol] | several | - | k141_121_8 | -
NO transport (diffusion) | Nitric oxide [extracellular space] <=> Nitric oxide [cytosol] | several | - | - | -
Octadecenoate  n C181  transport in via uniport | Octadecenoate (n-C18:1) [extracellular space] <=> Octadecenoate (n-C18:1) [cytosol] | several | - | - | -
Phenylacetaldehyde transport  extracellular | Phenylacetaldehyde [cytosol] <=> Phenylacetaldehyde [extracellular space] | several | - | - | -
Heme transport | Protoheme [extracellular space] <=> Protoheme [cytosol] | several | - | - | -
Phosphate reversible transport via symport | H+ [extracellular space] + Phosphate [extracellular space] => H+ [cytosol] + Phosphate [cytosol] | several | - | k141_58_30 or k141_70_36 | -
L proline reversible transport via proton symport | H+ [extracellular space] + L-Proline [extracellular space] => H+ [cytosol] + L-Proline [cytosol] | several | - | k141_154_82 | -
Na+/Proline-L symporter | Sodium [extracellular space] + L-Proline [extracellular space] => Sodium [cytosol] + L-Proline [cytosol] | several | - | k141_55_58 | -
Putrescine/ornithine antiporter | Ornithine [cytosol] + Putrescine [extracellular space] <=> Ornithine [extracellular space] + Putrescine [cytosol] | several | - | - | -
Spermidine transport in via proton antiport | H+ [extracellular space] + Spermidine [cytosol] => H+ [cytosol] + Spermidine [extracellular space] | several | - | - | -
Succinate transport via proton symport | H+ [extracellular space] + Succinate [extracellular space] => H+ [cytosol] + Succinate [cytosol] | several | - | k141_128_7 | -
Thymine reversible transport via facilated diffusion | Thymine [extracellular space] <=> Thymine [cytosol] | several | - | k141_76_119 | -
Uracil transport via facilated diffusion | Uracil [extracellular space] <=> Uracil [cytosol] | several | - | k141_104_122 or k141_76_119 | -
Urea transport via facilitate diffusion | Urea [extracellular space] <=> Urea [cytosol] | several | - | k141_154_165 or k141_231_6 or k141_55_58 | -
D xylose reversible transport | D-Xylose [extracellular space] <=> D-Xylose [cytosol] | several | - | k141_213_90 | -